Protein export - Helicobacter pylori PeCan4
KEGG pathway hpc03060
Organism: Helicobacter pylori PeCan4 (Prokaryotes > Bacteria > Campylobacterota > Helicobacter)
The steps and any description are KEGG's general ones. This genome's genes are matched to them by orthology.
Class: Genetic Information Processing > Folding, sorting and degradation

The protein export is the active transport of proteins from the cytoplasm to the exterior of the cell, or to the periplasmic compartment in Gram-negative bacteria. The sec dependent pathway is the general protein export system that transports newly synthesized proteins into or across the cell membrane. The translocation channel is formed from a conserved trimeric membrane protein complex, called the Sec61/SecY complex. The twin-arginine translocation (Tat) pathway is another protein transport system that transports folded proteins in bacteria, archaea, and chloroplasts. Many Tat systems comprise three functionally different membrane proteins, TatA, TatB, and TatC, but TatA and TatE seem to have overlapping functions, with TatA having by far the more important role.

Genes:
secY (HPPC_06395): preprotein translocase subunit SecY [K03076]
secE (HPPC_05880): preprotein translocase subunit SecE [K03073]
secG (HPPC_06170): preprotein translocase subunit SecG [K03075]
secD (HPPC_07880): preprotein translocase subunit SecD [K03072]
secF (HPPC_07885): preprotein translocase subunit SecF [K03074]
yajC (HPPC_07875): preprotein translocase subunit YajC [K03210]
HPPC_07075: putative inner membrane protein translocase component YidC [K03217]
HPPC_03970: preprotein translocase subunit SecA [K03070; EC 7.4.2.8]
HPPC_05610: signal recognition particle protein [K03106; EC 3.6.5.4]
HPPC_03865: cell division protein (ftsY) [K03110]
HPPC_01620: Sec-independent protein translocase protein tatA/E-like protein [K03116]
HPPC_01950: sec-independent translocase [K03117]
HPPC_01945: twin arginine-targeting protein translocase TatC [K03118]
HPPC_02855: signal peptidase I (lepB) [K03100; EC 3.4.21.89]
lspA (HPPC_00375): lipoprotein signal peptidase [K03101; EC 3.4.23.36]
